Nucleotide interconversion in Escherichia coli O157 H7 str TW14588
Subsystem of AGORA2 Escherichia coli O157 H7 str TW14588, a genome-scale metabolic model of Escherichia coli O157 H7 str TW14588, version 2.01. It holds 77 reactions and 47 genes.

1. 2,3-Cyclic UMP 3-nucleotidohydrolase, EC 3.1.4.16
   2,3-cyclic UMP(1-) + H2O → 3-UMP(2-) + H+  (cytosol)
   Genes: ESCCO14588_RS19625

2. 2,3-Cyclic CMP 3-nucleotidohydrolase, EC 3.1.4.16
   2,3-Cyclic CMP + H2O → 3-cmp + H+  (cytosol)
   Genes: ESCCO14588_RS19625

3. 2,3-Cyclic AMP 3-nucleotidohydrolase, EC 3.1.4.16
   2,3-Cyclic AMP + H2O → 3-AMP(2-) + H+  (cytosol)
   Genes: ESCCO14588_RS19625

4. 2,3-Cyclic GMP 3-nucleotidohydrolase, EC 3.1.4.16
   2,3-Cyclic GMP + H2O → 3-GMP + H+  (cytosol)
   Genes: ESCCO14588_RS19625

5. Adenylate Kinase, EC 2.7.4.3
   AMP + ATP ⇌ 2 ADP  (cytosol)
   Genes: 502346.5.677_17.peg

6. adenylate kinase (Inorganic triphosphate), EC 2.7.4.3
   AMP + triphosphate(5-) ⇌ ADP + Diphosphate  (cytosol)
   Genes: ESCCO14588_RS23210

7. Adentylate Kinase (GTP), EC 2.7.4.10, 2.7.4.4
   AMP + GTP ⇌ ADP + GDP  (cytosol)
   Genes: 502346.5.677_17.peg

8. Adenylate Cyclase, EC 4.6.1.1
   ATP → 3,5-cyclic AMP(1-) + Diphosphate  (cytosol)
   Genes: (ESCCO14588_RS17505 or ESCCO14588_RS13485) or (ESCCO14588_RS17505 or ESCCO14588_RS13485)

9. ADPribose Diphosphatase, EC 3.6.1.13
   ADPribose + H2O → AMP + 2 H+ + alpha-D-Ribose 5-phosphate  (cytosol)
   Genes: ESCCO14588_RS13415

10. AMP nucleosidase, EC 3.2.2.4
   AMP + H2O → Adenine + alpha-D-Ribose 5-phosphate  (cytosol)
   Genes: ESCCO14588_RS07645

11. adenine deaminase, EC 3.5.4.2
   Adenine + H2O + H+ → Hypoxanthine + Ammonium  (cytosol)
   Genes: ESCCO14588_RS16815

12. hypoxanthine dehydrogenase, EC 1.17.1.4
   H2O + Hypoxanthine + NAD+ → H+ + NADH + Xanthine  (cytosol)
   Genes: ESCCO14588_RS21950 or ESCCO14588_RS12555 or ESCCO14588_RS12560 or ESCCO14588_RS12565

13. Purine-Nucleoside Phosphorylase (Xanthosine), EC 2.4.2.-, 2.4.2.1
   phosphate + xanthosine ⇌ alpha-D-Ribose 1-phosphate + Xanthine  (cytosol)
   Genes: ESCCO14588_RS20375

14. Purine-Nucleoside Phosphorylase (Adenosine), EC 2.4.2.1
   Adenosine + phosphate ⇌ Adenine + alpha-D-Ribose 1-phosphate  (cytosol)
   Genes: ESCCO14588_RS20375

15. Ap4A hydrolase, EC 3.6.1.41
   P(1),P(4)-bis(5-adenosyl) tetraphosphate(4-) + H2O → 2 ADP + 2 H+  (cytosol)
   Genes: ESCCO14588_RS20710

16. 3, 5-Bisphosphate Nucleotidase, EC 3.1.3.7, 3.1.3.97
   H2O + adenosine 3,5-bismonophosphate(4-) → AMP + phosphate  (cytosol)
   Genes: ESCCO14588_RS19630

17. ATPcytidine 5-Phosphotransferase, EC 2.7.1.213, 2.7.1.48
   ATP + Cytidine → ADP + CMP + H+  (cytosol)
   Genes: ESCCO14588_RS08080

18. cytidine kinase (GTP), EC 2.7.1.213, 2.7.1.48
   Cytidine + GTP → CMP + GDP + H+  (cytosol)
   Genes: ESCCO14588_RS08080

19. Cytidylate Kinase (CMP), EC 2.7.4.14, 2.7.4.25
   ATP + CMP ⇌ ADP + CDP  (cytosol)
   Genes: ESCCO14588_RS25575

20. adenylate kinase (CTP)
   AMP + CTP ⇌ ADP + CDP  (cytosol)
   Genes: 502346.5.677_17.peg

21. Nucleoside-Diphosphate Kinase (ATP:CDP), EC 2.7.4.6
   ATP + CDP ⇌ ADP + CTP  (cytosol)
   Genes: ESCCO14588_RS10820

22. dCTP deaminase, EC 3.5.4.13
   CTP + H2O + H+ → Ammonium + UTP  (cytosol)
   Genes: ESCCO14588_RS08075

23. CTP Synthase (NH3), EC 6.3.4.2
   ATP + Ammonium + UTP → ADP + CTP + 2 H+ + phosphate  (cytosol)
   Genes: ESCCO14588_RS12060

24. ribonucleoside-triphosphate reductase (CTP), EC 1.17.4.2
   CTP + Reduced thioredoxin → dCTP + H2O + Oxidized thioredoxin  (cytosol)
   Genes: ESCCO14588_RS19745

25. adenylate kinase (dCTP)
   AMP + dCTP ⇌ ADP + dCDP  (cytosol)
   Genes: 502346.5.677_17.peg

26. Cytidylate Kinase (dCMP), EC 2.7.4.13, 2.7.4.14, 2.7.4.25
   ATP + dCMP ⇌ ADP + dCDP  (cytosol)
   Genes: ESCCO14588_RS25575

27. Nucleoside-Diphosphate Kinase (ATP:dCDP), EC 2.7.4.6
   ATP + dCDP ⇌ ADP + dCTP  (cytosol)
   Genes: ESCCO14588_RS10820

28. dCTP deaminase, EC 3.5.4.13
   dCTP + H2O + H+ → dUTP + Ammonium  (cytosol)
   Genes: ESCCO14588_RS08075

29. adenylate kinase (dUTP)
   AMP + dUTP ⇌ ADP + dUDP  (cytosol)
   Genes: 502346.5.677_17.peg

30. Nucleoside-Diphosphate Kinase (ATP:dUDP), EC 2.7.4.6
   ATP + dUDP ⇌ ADP + dUTP  (cytosol)
   Genes: ESCCO14588_RS10820

31. UTPcytidine 5-phosphotransferase, EC 2.7.1.48
   Cytidine + UTP → CMP + H+ + UDP  (cytosol)
   Genes: ESCCO14588_RS08080

32. Nucleoside-Diphosphate Kinase (ATP:UDP), EC 2.7.4.6
   ATP + UDP ⇌ ADP + UTP  (cytosol)
   Genes: 502346.5.3901_16.peg

33. ribonucleoside-triphosphate reductase (UTP), EC 1.17.4.2
   Reduced thioredoxin + UTP → dUTP + H2O + Oxidized thioredoxin  (cytosol)
   Genes: ESCCO14588_RS19745

34. Uridine triphosphate:AMP phosphotransferase, EC 2.7.4.10
   AMP + UTP ⇌ ADP + UDP  (cytosol)
   Genes: 502346.5.677_17.peg

35. Ribonucleoside-Diphosphate Reductase (CDP), EC 1.17.4.1
   CDP + Reduced thioredoxin → dCDP + H2O + Oxidized thioredoxin  (cytosol)
   Genes: ESCCO14588_RS09150 or (ESCCO14588_RS11560 and ESCCO14588_RS11550 and ESCCO14588_RS11555) or ESCCO14588_RS09145

36. Deoxyguanylate Kinase (dGMP:ATP), EC 2.7.4.12, 2.7.4.13, 2.7.4.8
   ATP + dGMP ⇌ ADP + dGDP  (cytosol)
   Genes: ESCCO14588_RS16525 or ESCCO14588_RS19035

37. adenylate kinase (dGTP)
   AMP + dGTP ⇌ ADP + dGDP  (cytosol)
   Genes: 502346.5.677_17.peg

38. Nucleoside-Diphosphate Kinase (ATP:dGDP), EC 2.7.4.6
   ATP + dGDP ⇌ ADP + dGTP  (cytosol)
   Genes: ESCCO14588_RS10820

39. Deoxyuridine Kinase (ATP:Deoxyuridine), EC 2.7.1.145, 2.7.1.21
   ATP + Deoxyuridine → ADP + dUMP + H+  (cytosol)
   Genes: ESCCO14588_RS02910

40. Thymidylate Synthase, EC 2.1.1.45
   dUMP + 5,10-Methylenetetrahydrofolate → 7,8-Dihydrofolate + dTMP  (cytosol)
   Genes: 502346.5.3575_20.peg

41. DTMP Kinase, EC 2.7.4.12, 2.7.4.13, 2.7.4.9
   ATP + dTMP → ADP + dTDP  (cytosol)
   Genes: ESCCO14588_RS01715

42. adenylate kinase (dTTP)
   AMP + dTTP ⇌ ADP + dTDP  (cytosol)
   Genes: 502346.5.677_17.peg

43. Nucleoside-Diphosphate Kinase (ATP:dTDP), EC 2.7.4.6
   ATP + dTDP ⇌ ADP + dTTP  (cytosol)
   Genes: ESCCO14588_RS10820

44. Deoxyuridine Phosphorylase, EC 2.4.2.1, 2.4.2.2, 2.4.2.3, 2.4.2.4
   Deoxyuridine + phosphate ⇌ 2-Deoxy-D-ribose 1-phosphate + uracil  (cytosol)
   Genes: ESCCO14588_RS20375

45. guanosine-5-triphosphate,3-diphosphate diphosphatase, EC 3.6.1.40
   Guanosine 3-diphosphate 5-triphosphate + H2O → H+ + phosphate + Guanosine 3,5-bis(diphosphate)  (cytosol)
   Genes: ESCCO14588_RS17355

46. guanosine-3,5-bis(diphosphate) 3-diphosphatase, EC 3.1.7.2
   H2O + Guanosine 3,5-bis(diphosphate) → GDP + Diphosphate  (cytosol)
   Genes: ESCCO14588_RS12080 or ESCCO14588_RS16535

47. Inosine hydrolase, EC 3.2.2.8
   H2O + Inosine → Hypoxanthine + D-ribose  (cytosol)
   Genes: ESCCO14588_RS08835 or ESCCO14588_RS20600

48. Nucleoside-Diphosphate Kinase (ATP:GDP), EC 2.7.4.6
   ATP + GDP ⇌ ADP + GTP  (cytosol)
   Genes: ESCCO14588_RS10820

49. 5-Nucleotidase (dAMP), EC 3.1.3.5, 3.1.3.89
   dAMP(2-) + H2O → 2-deoxyadenosine + phosphate  (cytosol)
   Genes: ESCCO14588_RS23240

50. Deoxyadenosine Deaminase, EC 3.5.4.4
   2-deoxyadenosine + H2O + H+ → Deoxyinosine + Ammonium  (cytosol)
   Genes: ESCCO14588_RS05520

51. 5-Nucleotidase (AMP), EC 3.1.3.5
   AMP + H2O → Adenosine + phosphate  (cytosol)
   Genes: ESCCO14588_RS23240

52. 5-Nucleotidase (dGMP), EC 3.1.3.5, 3.1.3.89
   dGMP + H2O → Deoxyguanosine + phosphate  (cytosol)
   Genes: ESCCO14588_RS23240

53. Ribonucleoside-Diphosphate Reductase (ADP), EC 1.17.4.1
   ADP + Reduced thioredoxin → dADP + H2O + Oxidized thioredoxin  (cytosol)
   Genes: ESCCO14588_RS09150 or (ESCCO14588_RS11555 and ESCCO14588_RS11550 and ESCCO14588_RS11560) or ESCCO14588_RS09145

54. adenylate kinase (dATP)
   AMP + dATP ⇌ ADP + dADP  (cytosol)
   Genes: 502346.5.677_17.peg

55. guanylate kinase (GMPdATP), EC 2.7.4.8
   dATP + GMP ⇌ dADP + GDP  (cytosol)
   Genes: ESCCO14588_RS16525 or ESCCO14588_RS19035

56. Nucleoside-Diphosphate Kinase (ATP:dADP), EC 2.7.4.6
   ATP + dADP ⇌ ADP + dATP  (cytosol)
   Genes: ESCCO14588_RS10820

57. ATP:AMP Phosphotransferase Ec:2.7.4.11
   ATP + dAMP(2-) ⇌ ADP + dADP  (cytosol)
   Genes: ESCCO14588_RS23210

58. Ribonucleoside-Diphosphate Reductase (GDP), EC 1.17.4.1
   GDP + Reduced thioredoxin → dGDP + H2O + Oxidized thioredoxin  (cytosol)
   Genes: ESCCO14588_RS09150 or (ESCCO14588_RS11560 and ESCCO14588_RS11550 and ESCCO14588_RS11555) or ESCCO14588_RS09145

59. Ribonucleoside-Diphosphate Reductase (UDP), EC 1.17.4.1
   Reduced thioredoxin + UDP → dUDP + H2O + Oxidized thioredoxin  (cytosol)
   Genes: ESCCO14588_RS09150 or (ESCCO14588_RS11555 and ESCCO14588_RS11550 and ESCCO14588_RS11560) or ESCCO14588_RS09145

60. ribonucleoside-triphosphate reductase (ATP), EC 1.17.4.2
   ATP + Reduced thioredoxin → dATP + H2O + Oxidized thioredoxin  (cytosol)
   Genes: ESCCO14588_RS19745

61. ribonucleoside-triphosphate reductase (GTP), EC 1.17.4.2
   GTP + Reduced thioredoxin → dGTP + H2O + Oxidized thioredoxin  (cytosol)
   Genes: ESCCO14588_RS19745

62. Sulfate Adenylyltransferase, EC 2.7.7.4
   ATP + H+ + sulfate → 5-adenylyl sulfate(2-) + Diphosphate  (cytosol)
   Genes: 502346.5.3660_10.peg or 502346.5.3661_9.peg

63. Adenylyl-Sulfate Kinase, EC 2.7.1.25
   5-adenylyl sulfate(2-) + ATP → ADP + H+ + Phosphoadenosine phosphosulfate  (cytosol)
   Genes: 502346.5.3662.peg

64. Thymidine Kinase (ATP:Thymidine), EC 2.7.1.145, 2.7.1.21
   ATP + Thymidine → ADP + dTMP + H+  (cytosol)
   Genes: ESCCO14588_RS02910

65. UMP Kinase, EC 2.7.4.14, 2.7.4.22, 2.7.4.4
   ATP + UMP ⇌ ADP + UDP  (cytosol)

66. Adenylosuccinate Synthase, EC 6.3.4.4
   L-aspartate + GTP + IMP → N6-(1,2-Dicarboxyethyl)-AMP + GDP + 2 H+ + phosphate  (cytosol)
   Genes: 502346.5.1482.peg

67. ITPcytidine 5-phosphotransferase, EC 2.7.4.14
   Cytidine + ITP(3-) → CMP + H+ + IDP(3-)  (cytosol)
   Genes: ESCCO14588_RS25575

68. Nucleoside-Diphosphate Kinase (ATP:IDP), EC 2.7.4.6
   ATP + IDP(3-) ⇌ ADP + ITP(3-)  (cytosol)
   Genes: ESCCO14588_RS10820

69. Guanylate Kinase (GMP:ATP), EC 2.7.4.8
   ATP + GMP ⇌ ADP + GDP  (cytosol)
   Genes: ESCCO14588_RS19035 or ESCCO14588_RS16525

70. GMP Reductase, EC 1.7.1.7
   GMP + 2 H+ + NADPH → IMP + NADP+ + Ammonium  (cytosol)
   Genes: 502346.5.1156.peg

71. IMP Dehydrogenase, EC 1.1.1.205
   H2O + IMP + NAD+ → H+ + NADH + Xanthosine 5-phosphate  (cytosol)
   Genes: 502346.5.3912_19.peg

72. GMP Synthase, EC 6.3.5.2
   ATP + L-glutamine + H2O + Xanthosine 5-phosphate → AMP + L-glutamate + GMP + 2 H+ + Diphosphate  (cytosol)
   Genes: 502346.5.3911_17.peg

73. 5-Nucleotidase (GMP), EC 3.1.3.5
   GMP + H2O → Guanosine + phosphate  (cytosol)
   Genes: ESCCO14588_RS23240

74. Guanosine ribohydrolase, EC 3.2.2.1
   Guanosine + H2O → Guanine + D-ribose  (cytosol)
   Genes: ESCCO14588_RS20600 or ESCCO14588_RS08835

75. guanosine kinase, EC 2.7.1.73
   ATP + Guanosine → ADP + GMP + H+  (cytosol)
   Genes: ESCCO14588_RS23225

76. 5-Nucleotidase (XMP), EC 3.1.3.5
   H2O + Xanthosine 5-phosphate → phosphate + xanthosine  (cytosol)
   Genes: ESCCO14588_RS23240

77. Xanthosine hydrolase, EC 3.2.2.8
   H2O + xanthosine → D-ribose + Xanthine  (cytosol)
   Genes: ESCCO14588_RS20600 or ESCCO14588_RS08835

Genes: ESCCO14588_RS19625, ESCCO14588_RS16815, 502346.5.677_17.peg, ESCCO14588_RS23210, ESCCO14588_RS17505, ESCCO14588_RS13485, ESCCO14588_RS13415, 502346.5.3662.peg, 502346.5.1482.peg, ESCCO14588_RS07645, ESCCO14588_RS20710, ESCCO14588_RS19630, ESCCO14588_RS12060, ESCCO14588_RS08080, ESCCO14588_RS25575, ESCCO14588_RS05520, ESCCO14588_RS08075, ESCCO14588_RS16525, ESCCO14588_RS19035, ESCCO14588_RS01715, ESCCO14588_RS02910, ESCCO14588_RS20375, 502346.5.1156.peg, 502346.5.3911_17.peg, ESCCO14588_RS20600, ESCCO14588_RS08835, ESCCO14588_RS23225, ESCCO14588_RS17355, ESCCO14588_RS21950, ESCCO14588_RS12555, ESCCO14588_RS12560, ESCCO14588_RS12565, 502346.5.3912_19.peg, ESCCO14588_RS10820, 502346.5.3901_16.peg, ESCCO14588_RS23240, ESCCO14588_RS12080, ESCCO14588_RS16535, ESCCO14588_RS09150, ESCCO14588_RS11555, ESCCO14588_RS11550, ESCCO14588_RS11560, ESCCO14588_RS09145, ESCCO14588_RS19745, 502346.5.3660_10.peg, 502346.5.3661_9.peg, 502346.5.3575_20.peg